O_786 (SysBioChalmers/EnzymeConstrained_humanModels): Fatty acid activation (endoplasmic reticular)
Organism: Homo sapiens
55 reactions and 5 genes.

reaction | equation | compartment | EC | gene rule | PMID
Long-Chain-Fatty-Acid Coenzyme A Ligase | AMP + lauroyl-CoA + PPi <-> ATP + CoA + lauric acid | endoplasmic reticulum | 6.2.1.3 | ACSL4 or ACSL3 or ACSL1 or ACSL5 | -
Long-Chain-Fatty-Acid Coenzyme A Ligase | AMP + PPi + tridecanoyl-CoA <-> ATP + CoA + tridecylic acid | endoplasmic reticulum | 6.2.1.3 | ACSL4 or ACSL3 or ACSL1 or ACSL5 | -
Long-Chain-Fatty-Acid Coenzyme A Ligase | AMP + myristoyl-CoA + PPi <-> ATP + CoA + myristic acid | endoplasmic reticulum | 6.2.1.3 | ACSL4 or ACSL3 or ACSL1 or ACSL5 | -
Long-Chain-Fatty-Acid Coenzyme A Ligase | 5-tetradecenoyl-CoA + AMP + PPi <-> ATP + CoA + physeteric acid | endoplasmic reticulum | 6.2.1.3 | ACSL4 or ACSL3 or ACSL1 or ACSL5 | -
Long-Chain-Fatty-Acid Coenzyme A Ligase | (9E)-tetradecenoic acid + ATP + CoA <-> (9E)-tetradecenoyl-CoA + AMP + PPi | endoplasmic reticulum | 6.2.1.3 | ACSL4 or ACSL3 or ACSL1 or ACSL5 | -
Long-Chain-Fatty-Acid Coenzyme A Ligase | (7Z)-tetradecenoic acid + ATP + CoA <-> (7Z)-tetradecenoyl-CoA + AMP + PPi | endoplasmic reticulum | 6.2.1.3 | ACSL4 or ACSL3 or ACSL1 or ACSL5 | -
Long-Chain-Fatty-Acid Coenzyme A Ligase | AMP + pentadecanoyl-CoA + PPi <-> ATP + CoA + pentadecylic acid | endoplasmic reticulum | 6.2.1.3 | ACSL4 or ACSL3 or ACSL1 or ACSL5 | -
HMR_2949 | AMP + palmitoyl-CoA + PPi <-> ATP + CoA + palmitate | endoplasmic reticulum | 6.2.1.3 | ACSL4 or ACSL3 or ACSL1 or ACSL5 | 8584017, 10548543, 17379924, 17681178
Long-Chain-Fatty-Acid Coenzyme A Ligase | 7-hexadecenoyl-CoA + AMP + PPi <-> 7-palmitoleic acid + ATP + CoA | endoplasmic reticulum | 6.2.1.3 | ACSL4 or ACSL3 or ACSL1 or ACSL5 | -
HMR_2952 | AMP + palmitoleoyl-CoA + PPi <-> ATP + CoA + palmitolate | endoplasmic reticulum | 6.2.1.3 | ACSL4 or ACSL3 or ACSL1 or ACSL5 | 8584017, 9784915, 10479480
Long-Chain-Fatty-Acid Coenzyme A Ligase | AMP + heptadecanoyl-CoA + PPi <-> ATP + CoA + margaric acid | endoplasmic reticulum | 6.2.1.3 | ACSL4 or ACSL3 or ACSL1 or ACSL5 | -
Long-Chain-Fatty-Acid Coenzyme A Ligase | (10Z)-heptadecenoic acid + ATP + CoA <-> (10Z)-heptadecenoyl-CoA + AMP + PPi | endoplasmic reticulum | 6.2.1.3 | ACSL4 or ACSL3 or ACSL1 or ACSL5 | -
Long-Chain-Fatty-Acid Coenzyme A Ligase | 9-heptadecenoyl-CoA + AMP + PPi <-> 9-heptadecylenic acid + ATP + CoA | endoplasmic reticulum | 6.2.1.3 | ACSL4 or ACSL3 or ACSL1 or ACSL5 | -
Long-Chain-Fatty-Acid Coenzyme A Ligase | AMP + PPi + stearoyl-CoA <-> ATP + CoA + stearate | endoplasmic reticulum | 6.2.1.3 | ACSL4 or ACOT2 or ACSL3 or ACSL1 or ACSL5 | 8584017
HMR_2959 | ATP + CoA + oleate -> AMP + oleoyl-CoA + PPi | endoplasmic reticulum | 6.2.1.3 | ACSL4 or ACSL3 or ACSL1 or ACSL5 | 8584017
Long-Chain-Fatty-Acid Coenzyme A Ligase | (9E)-octadecenoyl-CoA + AMP + PPi <-> ATP + CoA + elaidate | endoplasmic reticulum | 6.2.1.3 | ACSL4 or ACSL3 or ACSL1 or ACSL5 | -
Long-Chain-Fatty-Acid Coenzyme A Ligase | (13Z)-octadecenoic acid + ATP + CoA <-> (13Z)-octadecenoyl-CoA + AMP + PPi | endoplasmic reticulum | 6.2.1.3 | ACSL4 or ACSL3 or ACSL1 or ACSL5 | -
Long-Chain-Fatty-Acid Coenzyme A Ligase | AMP + cis-vaccenoyl-CoA + PPi <-> ATP + cis-vaccenic acid + CoA | endoplasmic reticulum | 6.2.1.3 | ACSL4 or ACSL3 or ACSL1 or ACSL5 | -
Long-Chain-Fatty-Acid Coenzyme A Ligase | (6Z,9Z)-octadecadienoic acid + ATP + CoA <-> (6Z,9Z)-octadecadienoyl-CoA + AMP + PPi | endoplasmic reticulum | 6.2.1.3 | ACSL4 or ACSL3 or ACSL1 or ACSL5 | -
Long-Chain-Fatty-Acid Coenzyme A Ligase | AMP + nonadecanoyl-CoA + PPi <-> ATP + CoA + nonadecylic acid | endoplasmic reticulum | 6.2.1.3 | ACSL4 or ACSL3 or ACSL1 or ACSL5 | -
Long-Chain-Fatty-Acid Coenzyme A Ligase | AMP + eicosanoyl-CoA + PPi <-> ATP + CoA + eicosanoate | endoplasmic reticulum | 6.2.1.3 | ACSL4 or ACSL3 or ACSL1 or ACSL5 | -
Long-Chain-Fatty-Acid Coenzyme A Ligase | (11Z)-eicosenoyl-CoA + AMP + PPi <-> ATP + cis-gondoic acid + CoA | endoplasmic reticulum | 6.2.1.3 | ACSL4 or ACSL3 or ACSL1 or ACSL5 | -
Long-Chain-Fatty-Acid Coenzyme A Ligase | (13Z)-eicosenoic acid + ATP + CoA <-> (13Z)-eicosenoyl-CoA + AMP + PPi | endoplasmic reticulum | 6.2.1.3 | ACSL4 or ACSL3 or ACSL1 or ACSL5 | -
Long-Chain-Fatty-Acid Coenzyme A Ligase | 9-eicosenoic acid + ATP + CoA <-> 9-eicosenoyl-CoA + AMP + PPi | endoplasmic reticulum | 6.2.1.3 | ACSL4 or ACSL3 or ACSL1 or ACSL5 | -
Long-Chain-Fatty-Acid Coenzyme A Ligase | (8Z,11Z)-eicosadienoyl-CoA + AMP + PPi <-> 8,11-eicosadienoic acid + ATP + CoA | endoplasmic reticulum | 6.2.1.3 | ACSL4 or ACSL3 or ACSL1 or ACSL5 | -
Long-Chain-Fatty-Acid Coenzyme A Ligase | (5Z,8Z,11Z)-eicosatrienoyl-CoA + AMP + PPi <-> ATP + CoA + mead acid | endoplasmic reticulum | 6.2.1.3 | ACSL4 or ACSL3 or ACSL1 or ACSL5 | -
Long-Chain-Fatty-Acid Coenzyme A Ligase | AMP + heneicosanoyl-CoA + PPi <-> ATP + CoA + henicosanoic acid | endoplasmic reticulum | 6.2.1.3 | ACSL4 or ACSL3 or ACSL1 or ACSL5 | -
Long-Chain-Fatty-Acid Coenzyme A Ligase | AMP + docosanoyl-CoA + PPi <-> ATP + behenic acid + CoA | endoplasmic reticulum | 6.2.1.3 | ACSL4 or ACSL3 or ACSL1 or ACSL5 | -
Long-Chain-Fatty-Acid Coenzyme A Ligase | (13Z)-docosenoyl-CoA + AMP + PPi <-> ATP + cis-erucic acid + CoA | endoplasmic reticulum | 6.2.1.3 | ACSL4 or ACSL3 or ACSL1 or ACSL5 | -
Long-Chain-Fatty-Acid Coenzyme A Ligase | (11Z)-docosenoyl-CoA + AMP + PPi <-> ATP + cis-cetoleic acid + CoA | endoplasmic reticulum | 6.2.1.3 | ACSL4 or ACSL3 or ACSL1 or ACSL5 | -
Long-Chain-Fatty-Acid Coenzyme A Ligase | AMP + PPi + tricosanoyl-CoA <-> ATP + CoA + tricosanoic acid | endoplasmic reticulum | 6.2.1.3 | ACSL4 or ACSL3 or ACSL1 or ACSL5 | -
Long-Chain-Fatty-Acid Coenzyme A Ligase | AMP + PPi + tetracosanoyl-CoA <-> ATP + CoA + lignocerate | endoplasmic reticulum | 6.2.1.3 | ACSL4 or ACSL3 or ACSL1 or ACSL5 | -
Long-Chain-Fatty-Acid Coenzyme A Ligase | (15Z)-tetracosenoyl-CoA + AMP + PPi <-> ATP + CoA + nervonic acid | endoplasmic reticulum | 6.2.1.3 | ACSL4 or ACSL3 or ACSL1 or ACSL5 | -
Long-Chain-Fatty-Acid Coenzyme A Ligase | AMP + hexacosanoyl-CoA + PPi <-> ATP + cerotic acid + CoA | endoplasmic reticulum | 6.2.1.3 | ACSL4 or ACSL3 or ACSL1 or ACSL5 | -
Long-Chain-Fatty-Acid Coenzyme A Ligase | AMP + hexacosenoyl-CoA + PPi <-> ATP + CoA + ximenic acid | endoplasmic reticulum | 6.2.1.3 | ACSL4 or ACSL3 or ACSL1 or ACSL5 | -
HMR_2981 | AMP + linolenoyl-CoA + PPi <-> ATP + CoA + linolenate | endoplasmic reticulum | 6.2.1.3 | ACSL4 or ACSL3 or ACSL1 or ACSL5 | -
Long-Chain-Fatty-Acid Coenzyme A Ligase | (6Z,9Z,12Z,15Z)-octadecatetraenoyl-CoA + AMP + PPi <-> ATP + CoA + stearidonic acid | endoplasmic reticulum | 6.2.1.3 | ACSL4 or ACSL3 or ACSL1 or ACSL5 | -
Long-Chain-Fatty-Acid Coenzyme A Ligase | (8Z,11Z,14Z,17Z)-eicosatetraenoyl-CoA + AMP + PPi <-> ATP + CoA + omega-3-arachidonic acid | endoplasmic reticulum | 6.2.1.3 | ACSL4 or ACSL3 or ACSL1 or ACSL5 | -
HMR_2984 | (5Z,8Z,11Z,14Z,17Z)-eicosapentaenoyl-CoA + AMP + PPi <-> ATP + CoA + EPA | endoplasmic reticulum | 6.2.1.3 | ACSL4 or ACSL3 or ACSL1 or ACSL5 | 10479480, 9784915
Long-Chain-Fatty-Acid Coenzyme A Ligase | (7Z,10Z,13Z,16Z,19Z)-docosapentaenoyl-CoA + AMP + PPi <-> ATP + CoA + DPA | endoplasmic reticulum | 6.2.1.3 | ACSL4 or ACSL3 or ACSL1 or ACSL5 | -
Long-Chain-Fatty-Acid Coenzyme A Ligase | (9Z,12Z,15Z,18Z,21Z)-TPA + ATP + CoA <-> (9Z,12Z,15Z,18Z,21Z)-tetracosapentaenoyl-CoA + AMP + PPi | endoplasmic reticulum | 6.2.1.3 | ACSL4 or ACSL3 or ACSL1 or ACSL5 | -
HMR_2987 | (6Z,9Z,12Z,15Z,18Z,21Z)-THA + ATP + CoA <-> (6Z,9Z,12Z,15Z,18Z,21Z)-tetracosahexaenoyl-CoA + AMP + PPi | endoplasmic reticulum | 6.2.1.3 | ACSL4 or ACSL3 or ACSL1 or ACSL5 | 9784915
Long-Chain-Fatty-Acid Coenzyme A Ligase | (4Z,7Z,10Z,13Z,16Z,19Z)-docosahexaenoyl-CoA + AMP + PPi <-> ATP + CoA + DHA | endoplasmic reticulum | 6.2.1.3 | ACSL4 or ACSL3 or ACSL1 or ACSL5 | -
Long-Chain-Fatty-Acid Coenzyme A Ligase | (11Z,14Z,17Z)-eicosatrienoic acid + ATP + CoA <-> (11Z,14Z,17Z)-eicosatrienoyl-CoA + AMP + PPi | endoplasmic reticulum | 6.2.1.3 | ACSL4 or ACSL3 or ACSL1 or ACSL5 | -
Long-Chain-Fatty-Acid Coenzyme A Ligase | 13,16,19-docosatrienoic acid + ATP + CoA <-> 13,16,19-docosatrienoyl-CoA + AMP + PPi | endoplasmic reticulum | 6.2.1.3 | ACSL4 or ACSL3 or ACSL1 or ACSL5 | -
HMR_2991 | AMP + linoleoyl-CoA + PPi <-> ATP + CoA + linoleate | endoplasmic reticulum | 6.2.1.3 | ACSL4 or ACSL3 or ACSL1 or ACSL5 | 8584017
HMR_2992 | AMP + gamma-linolenoyl-CoA + PPi <-> ATP + CoA + gamma-linolenate | endoplasmic reticulum | 6.2.1.3 | ACSL4 or ACSL3 or ACSL1 or ACSL5 | 8584017
Long-Chain-Fatty-Acid Coenzyme A Ligase | AMP + dihomo-gamma-linolenoyl-CoA + PPi <-> ATP + CoA + dihomo-gamma-linolenate | endoplasmic reticulum | 6.2.1.3 | ACSL4 or ACSL3 or ACSL1 or ACSL5 | -
HMR_2996 | AMP + arachidonyl-CoA + PPi <-> arachidonate + ATP + CoA | endoplasmic reticulum | 6.2.1.3 | ACSL4 or ACSL3 or ACSL1 or ACSL5 | 8584017, 12525535, 11889465
Long-Chain-Fatty-Acid Coenzyme A Ligase | (7Z,10Z,13Z,16Z)-docosatetraenoyl-CoA + AMP + PPi <-> adrenic acid + ATP + CoA | endoplasmic reticulum | 6.2.1.3 | ACSL4 or ACSL3 or ACSL1 or ACSL5 | -
Long-Chain-Fatty-Acid Coenzyme A Ligase | (9Z,12Z,15Z,18Z)-TTA + ATP + CoA <-> (9Z,12Z,15Z,18Z)-tetracosatetraenoyl-CoA + AMP + PPi | endoplasmic reticulum | 6.2.1.3 | ACSL4 or ACSL3 or ACSL1 or ACSL5 | -
HMR_3000 | (6Z,9Z,12Z,15Z,18Z)-TPA + ATP + CoA <-> (6Z,9Z,12Z,15Z,18Z)-tetracosapentaenoyl-CoA + AMP + PPi | endoplasmic reticulum | 6.2.1.3 | ACSL4 or ACSL3 or ACSL1 or ACSL5 | 10479480, 9784915
Long-Chain-Fatty-Acid Coenzyme A Ligase | (4Z,7Z,10Z,13Z,16Z)-DPA + ATP + CoA <-> (4Z,7Z,10Z,13Z,16Z)-docosapentaenoyl-CoA + AMP + PPi | endoplasmic reticulum | 6.2.1.3 | ACSL4 or ACSL3 or ACSL1 or ACSL5 | -
Long-Chain-Fatty-Acid Coenzyme A Ligase | (11Z,14Z)-eicosadienoic acid + ATP + CoA <-> (11Z,14Z)-eicosadienoyl-CoA + AMP + PPi | endoplasmic reticulum | 6.2.1.3 | ACSL4 or ACSL3 or ACSL1 or ACSL5 | -
Long-Chain-Fatty-Acid Coenzyme A Ligase | (13Z,16Z)-docosadienoic acid + ATP + CoA <-> (13Z,16Z)-docosadienoyl-CoA + AMP + PPi | endoplasmic reticulum | 6.2.1.3 | ACSL4 or ACSL3 or ACSL1 or ACSL5 | -

Genes: ACSL4, ACSL3, ACSL1, ACSL5, ACOT2